Path2Models BMID000000140812: Alanine, aspartate and glutamate metabolism
Organism: Tsukamurella paurometabola (strain ATCC 8368 / DSM 20162 / JCM 10117 / NBRC 16120 / NCTC 13040)
32 reactions and 58 genes.
The model assigns no subsystems; reactions are grouped by the KEGG pathway of their KEGG reaction, so a group may be only a fragment of its pathway. Arrows are two-way because the pipeline did not curate directions.

1. 5-phosphoribosylamine:diphosphate phospho-alpha-D-ribosyltransferase (glutamate-amidating) (MNXR55597_i), EC 2.4.2.14
   H2O + L-glutamine zwitterion + 5-phosphoribosyl diphosphate ⇌ diphosphate(3-) + 5-phosphonato-D-ribosylaminium(1-) + L-glutamate  (intracellular)
   Genes: Tpau_3576 or MetaCyc_GI2W_3616_MONOMER
   KEGG R01072

2. hydrogen-carbonate:L-glutamine amido-ligase (ADP-forming, carbamate-phosphorylating) (MNXR33037_i), EC 6.3.5.5
   H2O + 2 ATP + L-glutamine zwitterion + bicarbonate ⇌ 2 H(+) + carbamoyl phosphate(2-) + 2 ADP + L-glutamate + phosphate  (intracellular)
   Genes: Tpau_2581 or Tpau_2582 or MetaCyc_GI2W_1039_MONOMER or MetaCyc_GI2W_1330_MONOMER or MetaCyc_GI2W_1887_MONOMER or MetaCyc_GI2W_2607_MONOMER or MetaCyc_GI2W_2859_MONOMER or MetaCyc_GI2W_3357_MONOMER or MetaCyc_GI2W_2608_MONOMER
   KEGG R00575

3. carbamoyl-phosphate:L-aspartate carbamoyltransferase (MNXR856_i), EC 2.1.3.2
   H(+) + N-carbamoyl-L-aspartate(2-) + phosphate ⇌ carbamoyl phosphate(2-) + L-aspartate(1-)  (intracellular)
   Genes: Tpau_2585 or MetaCyc_GI2W_2611_MONOMER
   KEGG R01397

4. IMP:L-aspartate ligase (GDP-forming) (MNXR54990_i), EC 6.3.4.4
   H(+) + IMP(2-) + L-aspartate(1-) + GTP ⇌ 2 H(+) + GDP(2-) + N(6)-(1,2-dicarboxylatoethyl)-AMP(4-) + phosphate  (intracellular)
   Genes: Tpau_0517 or MetaCyc_GI2W_521_MONOMER
   KEGG R01135

5. N6-(1,2-dicarboxyethyl)AMP AMP-lyase (fumarate-forming) (MNXR514_i), EC 4.3.2.2
   AMP + fumarate(2-) ⇌ N(6)-(1,2-dicarboxylatoethyl)-AMP(4-)  (intracellular)
   Genes: Tpau_3624 or MetaCyc_GI2W_3664_MONOMER
   KEGG R01083

6. L-aspartate:L-glutamine amido-ligase (AMP-forming) (MNXR33036_i), EC 6.3.5.4
   H2O + ATP + L-glutamine zwitterion + L-aspartate(1-) ⇌ H(+) + diphosphate(3-) + AMP + L-asparagine zwitterion + L-glutamate  (intracellular)
   Genes: Tpau_1536 or Tpau_2631 or Tpau_0107 or Tpau_0108 or MetaCyc_GI2W_1554_MONOMER
   KEGG R00578

7. L-Asparagine amidohydrolase (MNXR842_i), EC 3.5.1.1, 3.5.1.38, 3.5.5.4
   NH4(+) + L-aspartate(1-) ⇌ L-asparagine zwitterion + H2O  (intracellular)
   Genes: Tpau_2631 or Tpau_1536 or MetaCyc_GI2W_2657_MONOMER
   KEGG R00485

8. L-aspartate:ammonia ligase (AMP-forming) (MNXR844_i), EC 6.3.1.1, 6.3.5.4
   H(+) + diphosphate(3-) + AMP + L-asparagine zwitterion ⇌ NH4(+) + ATP + L-aspartate(1-)  (intracellular)
   Genes: Tpau_1536 or Tpau_2631 or MetaCyc_GI2W_1554_MONOMER
   KEGG R00483

9. L-Aspartic acid:oxygen oxidoreductase (deaminating) (MNXR863_i), EC 1.4.3.15, 1.4.3.16, 1.4.3.2
   H2O + dioxygen + L-aspartate(1-) ⇌ NH4(+) + hydrogen peroxide + oxaloacetate  (intracellular)
   Genes: Tpau_2011
   KEGG R00357

10. L-Aspartate ammonia-lyase (MNXR869_i), EC 3.5.1.38, 4.3.1.1
   NH4(+) + fumarate(2-) ⇌ L-aspartate(1-)  (intracellular)
   Genes: Tpau_0356
   KEGG R00490

11. L-Citrulline:L-aspartate ligase (AMP-forming) (MNXR783_i), EC 6.3.4.5
   H(+) + diphosphate(3-) + AMP + (N(omega)-L-arginino)succinate(1-) ⇌ L-citrulline zwitterion + ATP + L-aspartate(1-)  (intracellular)
   Genes: Tpau_2397 or MetaCyc_GI2W_2422_MONOMER
   KEGG R01954

12. L-alanine:oxaloacetate aminotransferase (MNXR14595_i), EC 2.6.1.12
   pyruvate + L-aspartate(1-) ⇌ L-alanine zwitterion + oxaloacetate  (intracellular)
   Genes: Tpau_0461 or Tpau_1743
   KEGG R00400

13. L-Alanine:2-oxoglutarate aminotransferase (MNXR32635_i), EC 2.6.1.2
   pyruvate + L-glutamate ⇌ 2-oxoglutarate + L-alanine zwitterion  (intracellular)
   Genes: Tpau_0461 or Tpau_1743
   KEGG R00258

14. L-Glutamate:NADP+ oxidoreductase (transaminating) (MNXR31609_i), EC 1.4.1.13
   H(+) + 2-oxoglutarate + L-glutamine zwitterion + NADPH ⇌ NADP(+) + 2 L-glutamate  (intracellular)
   Genes: Tpau_0107 or Tpau_0108 or Tpau_1385 or Tpau_1536 or MetaCyc_GI2W_111_MONOMER
   KEGG R00114

15. L-glutamate:NAD+ oxidoreductase (transaminating) (MNXR31608_i), EC 1.4.1.14
   H(+) + NADH(2-) + 2-oxoglutarate + L-glutamine zwitterion ⇌ NAD(+) + 2 L-glutamate  (intracellular)
   Genes: Tpau_0107 or Tpau_0108 or Tpau_1385 or Tpau_1536 or MetaCyc_GI2W_111_MONOMER
   KEGG R00093

16. L-glutamate:NAD+ oxidoreductase (deaminating) (MNXR32818_i), EC 1.4.1.2, 1.4.1.3, 1.4.1.4
   H2O + NAD(+) + L-glutamate ⇌ H(+) + NADH(2-) + NH4(+) + 2-oxoglutarate  (intracellular)
   Genes: Tpau_1385 or Tpau_0107 or Tpau_0108 or MetaCyc_GI2W_1401_MONOMER
   KEGG R00243

17. 4-aminobutanoate:2-oxoglutarate aminotransferase (MNXR30569_i), EC 2.6.1.19
   4-oxobutanoate + L-glutamate ⇌ 4-aminobutanoate + 2-oxoglutarate  (intracellular)
   Genes: Tpau_1308 or MetaCyc_GI2W_1321_MONOMER
   KEGG R01648

18. L-glutamate 1-carboxy-lyase (4-aminobutanoate-forming) (MNXR31600_i), EC 4.1.1.15, 4.1.1.19
   H(+) + L-glutamate ⇌ CO(2) + 4-aminobutanoate  (intracellular)
   Genes: Tpau_1616 or MetaCyc_GI2W_1634_MONOMER
   KEGG R00261

19. 4-aminobutyrate transaminase (pyruvate dependent) (MNXR22781_i), EC 2.6.1.-, 2.6.1.96
   4-oxobutanoate + L-alanine zwitterion ⇌ 4-aminobutanoate + pyruvate  (intracellular)
   Genes: Tpau_1308
   KEGG R10178

20. L-Alanine:NAD+ oxidoreductase (deaminating) (MNXR621_i), EC 1.4.1.1
   H2O + L-alanine zwitterion + NAD(+) ⇌ H(+) + NADH(2-) + NH4(+) + pyruvate  (intracellular)
   Genes: Tpau_1743 or Tpau_0461 or MetaCyc_GI2W_1760_MONOMER
   KEGG R00396

21. Succinate-semialdehyde:NAD+ oxidoreductase (MNXR4909_i), EC 1.2.1.16, 1.2.1.24
   2 H(+) + NADH(2-) + succinate(2-) ⇌ 4-oxobutanoate + H2O + NAD(+)  (intracellular)
   Genes: Tpau_0115 or Tpau_1103 or Tpau_3337 or Tpau_4111 or MetaCyc_GI2W_1322_MONOMER
   KEGG R00713

22. (S)-1-pyrroline-5-carboxylate:NAD+ oxidoreductase (MNXR32068_i), EC 1.5.1.-, 1.5.1.12
   2 H2O + (S)-1-pyrroline-5-carboxylate + NAD(+) ⇌ H(+) + NADH(2-) + L-glutamate  (intracellular)
   Genes: Tpau_4229
   KEGG R00707

23. L-Glutamate:ammonia ligase (ADP-forming) (MNXR32767_i), EC 6.3.1.2
   H(+) + L-glutamine zwitterion + ADP + phosphate ⇌ NH4(+) + ATP + L-glutamate  (intracellular)
   Genes: Tpau_1497 or Tpau_1510 or Tpau_2888 or Tpau_0446 or MetaCyc_GI2W_1515_MONOMER or MetaCyc_GI2W_1528_MONOMER or MetaCyc_GI2W_2921_MONOMER
   KEGG R00253

24. L-Glutamine amidohydrolase (MNXR32746_i), EC 1.4.1.13, 1.4.7.1, 3.5.1.2, 3.5.1.38, 4.3.3.6, 6.3.5.4, 6.3.5.5
   H2O + L-glutamine zwitterion ⇌ NH4(+) + L-glutamate  (intracellular)
   Genes: Tpau_0446 or Tpau_1497 or Tpau_1510 or Tpau_2888 or MetaCyc_GI2W_111_MONOMER or MetaCyc_GI2W_1039_MONOMER or MetaCyc_GI2W_1330_MONOMER or MetaCyc_GI2W_1887_MONOMER or MetaCyc_GI2W_2607_MONOMER or MetaCyc_GI2W_2657_MONOMER or MetaCyc_GI2W_2859_MONOMER or MetaCyc_GI2W_3357_MONOMER or MetaCyc_GI2W_110_MONOMER or MetaCyc_GI2W_449_MONOMER or MetaCyc_GI2W_1554_MONOMER or MetaCyc_GI2W_2608_MONOMER
   KEGG R00256

25. (S)-1-pyrroline-5-carboxylate:NADP+ oxidoreductase (MNXR32829_i), EC 1.5.1.12
   2 H2O + (S)-1-pyrroline-5-carboxylate + NADP(+) ⇌ H(+) + NADPH + L-glutamate  (intracellular)
   Genes: Tpau_4229
   KEGG R00708

26. L-glutamine:D-fructose-6-phosphate isomerase (deaminating) (MNXR37162_i), EC 2.6.1.16
   L-glutamine zwitterion + beta-D-fructofuranose 6-phosphate(2-) ⇌ 2-ammonio-2-deoxy-D-glucopyranose 6-phosphate(1-) + L-glutamate  (intracellular)
   Genes: Tpau_4110 or Tpau_0631 or Tpau_1314 or MetaCyc_GI2W_4157_MONOMER
   KEGG R00768

27. L-Glutamate:NADP+ oxidoreductase (deaminating) (MNXR33333_i), EC 1.4.1.13, 1.4.1.2, 1.4.1.3, 1.4.1.4
   H2O + NADP(+) + L-glutamate ⇌ H(+) + NH4(+) + 2-oxoglutarate + NADPH  (intracellular)
   Genes: Tpau_0107 or Tpau_0108 or Tpau_1385 or MetaCyc_GI2W_111_MONOMER
   KEGG R00248

28. L-Aspartate:2-oxoglutarate aminotransferase (MNXR32641_i), EC 2.6.1.1
   oxaloacetate + L-glutamate ⇌ 2-oxoglutarate + L-aspartate(1-)  (intracellular)
   Genes: Tpau_0461
   KEGG R00355

29. Carbon-dioxide:ammonia ligase (ADP-forming,carbamate-phosphorylating) (MNXR6370_i), EC 6.3.4.16
   3 H(+) + carbamoyl phosphate(2-) + 2 ADP + phosphate ⇌ CO(2) + NH4(+) + H2O + 2 ATP  (intracellular)
   Genes: MetaCyc_GI2W_2607_MONOMER
   KEGG R00149

30. Succinate-semialdehyde:NADP+ oxidoreductase (MNXR4910_i), EC 1.2.1.16, 1.2.1.79
   2 H(+) + succinate(2-) + NADPH ⇌ 4-oxobutanoate + H2O + NADP(+)  (intracellular)
   Genes: Tpau_0115 or Tpau_1103 or Tpau_3337 or Tpau_4111 or MetaCyc_GI2W_1322_MONOMER
   KEGG R00714

31. L-Alanine:glyoxylate aminotransferase (MNXR574_i), EC 2.6.1.44
   pyruvate + glycine ⇌ L-alanine zwitterion + glyoxylate  (intracellular)
   Genes: Tpau_0461 or Tpau_1743
   KEGG R00369

32. 2-(Nomega-L-arginino)succinate arginine-lyase (fumarate-forming) (MNXR782_i), EC 4.3.2.1
   L-argininium(1+) + fumarate(2-) ⇌ (N(omega)-L-arginino)succinate(1-)  (intracellular)
   Genes: Tpau_2396 or MetaCyc_GI2W_2421_MONOMER
   KEGG R01086

Genes: Tpau_3576, MetaCyc_GI2W_3616_MONOMER, Tpau_3624, MetaCyc_GI2W_3664_MONOMER, Tpau_0517, MetaCyc_GI2W_521_MONOMER, Tpau_2581, Tpau_2582, MetaCyc_GI2W_1039_MONOMER, MetaCyc_GI2W_1330_MONOMER, MetaCyc_GI2W_1887_MONOMER, MetaCyc_GI2W_2607_MONOMER, MetaCyc_GI2W_2859_MONOMER, MetaCyc_GI2W_3357_MONOMER, MetaCyc_GI2W_2608_MONOMER, Tpau_2585, MetaCyc_GI2W_2611_MONOMER, Tpau_1536, Tpau_2631, Tpau_0107, Tpau_0108, MetaCyc_GI2W_1554_MONOMER, MetaCyc_GI2W_2657_MONOMER, Tpau_2011, Tpau_2397, MetaCyc_GI2W_2422_MONOMER, Tpau_0356, Tpau_2396, MetaCyc_GI2W_2421_MONOMER, Tpau_0461, Tpau_1743, MetaCyc_GI2W_1760_MONOMER, Tpau_0115, Tpau_1103, Tpau_3337, Tpau_4111, MetaCyc_GI2W_1322_MONOMER, Tpau_1385, MetaCyc_GI2W_111_MONOMER, MetaCyc_GI2W_1401_MONOMER, Tpau_1308, MetaCyc_GI2W_1321_MONOMER, Tpau_1616, MetaCyc_GI2W_1634_MONOMER, Tpau_1497, Tpau_1510, Tpau_2888, Tpau_0446, MetaCyc_GI2W_1515_MONOMER, MetaCyc_GI2W_1528_MONOMER, MetaCyc_GI2W_2921_MONOMER, MetaCyc_GI2W_110_MONOMER, MetaCyc_GI2W_449_MONOMER, Tpau_4229, Tpau_4110, Tpau_0631, Tpau_1314, MetaCyc_GI2W_4157_MONOMER